Glyoxylate and dicarboxylate metabolism in Escherichia coli 2741950
Subsystem of AGORA2 Escherichia coli 2741950, a genome-scale metabolic model of Escherichia coli 2741950, version 2.01. It holds 22 reactions and 41 genes.

1. 2-Hydroxy-3-oxoadipate glyoxylate-lyase (carboxylating) (2H3OGL)
   2-Hydroxy-3-oxoadipate + CO2 <-> 2-Oxoglutarate + glyoxylate + H+  (cytosol)
   Genes: EC2741950_RS14150

2. glyoxalate carboligase (GLXCL), EC 4.1.1.47
   2 glyoxylate + H+ -> 2-Hydroxy-3-oxopropanoate + CO2  (cytosol)
   Genes: WP_001355653.1 or EC2741950_RS04315
   MetaNetX MNXR2736

3. hydroxypyruvate isomerase (HPYRI), EC 5.3.1.22
   3-hydroxypyruvate <-> 2-Hydroxy-3-oxopropanoate  (cytosol)
   Genes: EC2741950_RS04320 or EC2741950_RS16575 or WP_000943544.1 or WP_001136934.1
   MetaNetX MNXR3014

4. tartronate semialdehyde reductase irreversible (TRSAR)
   2-Hydroxy-3-oxopropanoate + H+ + NADH -> D-glycerate + NAD+  (cytosol)
   Genes: (WP_001303675.1 or EC2741950_RS18850 or EC2741950_RS04325 or WP_000765839.1) or (EC2741950_RS04325 or WP_001303675.1 or EC2741950_RS18850 or WP_000765839.1)

5. Glycerate Kinase (GLYCK2), EC 2.7.1.165, 2.7.1.31
   ATP + D-glycerate -> D-Glycerate 2-phosphate + ADP + H+  (cytosol)
   Genes: EC2741950_RS14860 or EC2741950_RS10755 or WP_000789751.1
   KEGG R08572; MetaNetX MNXR100329

6. tartronate semialdehyde reductase, NADP (TRSARry), EC 1.1.1.60
   2-Hydroxy-3-oxopropanoate + H+ + NADPH <-> D-glycerate + NADP+  (cytosol)
   Genes: (WP_000765839.1 or WP_001303675.1 or EC2741950_RS18850 or EC2741950_RS04325) or (WP_001303675.1 or EC2741950_RS18850 or EC2741950_RS04325 or WP_000765839.1)
   MetaNetX MNXR6034

7. Glyoxylate Oxidase (GLXO1)
   glyoxylate + H2O + NAD+ -> 2 H+ + NADH + oxalate(2-)  (cytosol)
   Genes: WP_000153502.1 or WP_001398007.1
   MetaNetX MNXR100304

8. Formyl-CoA transferase (FORMCOAT), EC 2.8.3.16
   formyl-CoA(4-) + H+ + oxalate(2-) -> Formate + oxalyl-CoA  (cytosol)
   Genes: WP_024170213.1

9. Formate Dehydrogenase (FDH), EC 1.2.1.2
   Formate + NAD+ -> CO2 + NADH  (cytosol)
   Genes: EC2741950_RS09520 or (EC2741950_RS09510 or EC2741950_RS09505) or EC2741950_RS09515 or EC2741950_RS09805 or (EC2741950_RS22780 or EC2741950_RS22775) or EC2741950_RS22765 or EC2741950_RS22770 or EC2741950_RS22785
   Rhea 15988; KEGG R00519; MetaNetX MNXR99475

10. Glyoxylate:NADP+ oxidoreductase (CoA-oxalylating) (GLXOR)
   CoA + glyoxylate + NADP+ <-> NADPH + oxalyl-CoA  (cytosol)
   Genes: WP_071702944.1

11. Glyoxylate synthase, reversible (GLXS), EC 2.3.3.9
   CoA + H+ + L-malate <-> Acetyl-CoA + glyoxylate + H2O  (cytosol)
   Genes: 1116009.3.3567_45.peg or 1116009.3.4622_44.peg
   MetaNetX MNXR3388

12. Formamide hydro-lyase (FORAHL)
   Formamide <-> hydrogen cyanide + H2O  (cytosol)
   Genes: WP_001199390.1

13. lacaldehyde reductase (S-propane-1,2-diol forming) (LCARS), EC 1.1.1.77
   H+ + (S)-lactaldehyde + NADH <-> (S)-propane-1,2-diol + NAD+  (cytosol)
   Genes: (EC2741950_RS16885 or WP_001397716.1) or (EC2741950_RS16885 or WP_001397716.1)
   Rhea 15936; KEGG R02258; MetaNetX MNXR95714

14. Phosphoglycolate Phosphatase (PGLYCP), EC 3.1.3.18
   2-phosphonatoglycolate(3-) + H2O -> glycolate + phosphate  (cytosol)
   Genes: EC2741950_RS20165 or WP_000032691.1
   MetaNetX MNXR4193

15. Glycolate oxidase (GLYCTO1), EC 1.1.3.15
   glycolate + O2 -> glyoxylate + Hydrogen peroxide  (cytosol)
   Genes: EC2741950_RS18085 and unknown gene
   Rhea 25314; KEGG R00475; MetaNetX MNXR100338

16. Glycolate oxidase (GLYCTO2), EC 1.1.3.15
   glycolate + Ubiquinone-8 -> glyoxylate + Ubiquinol-8  (cytosol)
   Genes: EC2741950_RS18080 and EC2741950_RS18075 and EC2741950_RS18085
   MetaNetX MNXR55600

17. Glycolate oxidase (GLYCTO3), EC 1.1.3.15
   glycolate + Menaquinone 8 -> glyoxylate + Menaquinol 8  (cytosol)
   Genes: EC2741950_RS18080 and EC2741950_RS18075 and EC2741950_RS18085
   MetaNetX MNXR69173

18. Glycolate oxidase (GLYCTO4), EC 1.1.3.15
   2-Demethylmenaquinone 8 + glycolate -> 2-Demethylmenaquinol 8 + glyoxylate  (cytosol)
   Genes: EC2741950_RS18075 and EC2741950_RS18080 and EC2741950_RS18085
   MetaNetX MNXR69174

19. (R,R)-tartrate carboxy-lyase (D-glycerate-forming), irreversible (TARCGLYLi)
   H+ + L-tartrate -> CO2 + D-glycerate  (cytosol)
   Genes: EC2741950_RS11630 and EC2741950_RS11630

20. L(+)-tartrate dehydratase (TARTD), EC 4.2.1.32
   L-tartrate -> H2O + Oxaloacetate  (cytosol)
   Genes: EC2741950_RS18550 or EC2741950_RS18545
   MetaNetX MNXR8544

21. tartrate dehydrogenase (TARTRDH), EC 1.1.1.93
   NAD+ + L-tartrate <-> H+ + NADH + Oxaloglycolate  (cytosol)
   Genes: (EC2741950_RS11630 and EC2741950_RS11630) or EC2741950_RS11630
   MetaNetX MNXR93883

22. meso-Tartaric acid:NAD+ oxidoreductase (TARTRDH2), EC 1.1.1.93
   NAD+ + meso-Tartrate <-> H+ + NADH + Oxaloglycolate  (cytosol)
   Genes: (EC2741950_RS11630 and EC2741950_RS11630) or EC2741950_RS11630
   MetaNetX MNXR7120